# De Novo Triacylglycerol Biosynthesis TG(16:0/22:4(7Z,10Z,13Z,16Z)/20:4(8Z,11Z,14Z,17Z)) (SMP0152050)

Organism: Bos taurus
Category: Metabolite Pathway / Metabolic
Propagated by homology from SMP0018066

## Summary
A triglyceride (TG, triacylglycerol, TAG, or triacylglyceride) is an ester derived from glycerol and three fatty acids. Triglycerides are the main constituents of body fat in humans and other animals, as well as vegetable fat. They are also present in the blood to enable the bidirectional transference of adipose fat and blood glucose from the liver, and are a major component of human skin oils. (Wikipedia) De novo biosynthesis of triglycerides is also known as the phosphatidic acid pathway, and it is mainly associated with the liver and adipose tissue. All membrane-localized enzymes are coloured dark green in the image. First, dihydroxyacetone phosphate (or glycerone phosphate) from glycolysis is used by the cytosolic enzyme glycerol-3-phosphate dehydrogenase [NAD(+)] to synthesize sn-glycerol 3-phosphate. Second, the mitochondrial outer membrane enzyme glycerol-3-phosphate acyltransferase esterifies an acyl-group to the sn-1 position of sn-glycerol 3-phosphate to form 1-acyl-sn-glycerol 3-phosphate (lysophosphatidic acid or LPA). The next three steps are localized to the endoplasmic reticulum membrane. The enzyme 1-acyl-sn-glycerol-3-phosphate acyltransferase converts LPA into phosphatidic acid (1,2-diacyl-sn-glycerol 3-phosphate) by esterifying an acyl-group to the sn-2 position of the glycerol backbone. Next, magnesium-dependent phosphatidate phosphatase catalyzes the conversion of phosphatidic acid into diacylglycerol. Last, the enzyme diacylglycerol O-acyltransferase synthesizes triacylglycerol from diacylglycerol and a fatty acyl-CoA.

## Reactions among these elements
1. Dihydroxyacetone phosphate + NADH => Glycerol 3-phosphate + NAD; catalysed by Glycerol-3-phosphate dehydrogenase [NAD(+)], cytoplasmic (GPD1)
2. LysoPA(16:0/0:0) + Adrenoyl-CoA => Coenzyme A + PA(16:0/22:4(7Z,10Z,13Z,16Z)); catalysed by 1-Acyl-sn-glycerol-3-phosphate acyltransferase (AGPAT1)
3. PA(16:0/22:4(7Z,10Z,13Z,16Z)) + Water => DG(16:0/22:4(7Z,10Z,13Z,16Z)/0:0) + Phosphate; catalysed by Phosphatidate phosphatase
4. DG(16:0/22:4(7Z,10Z,13Z,16Z)/0:0) + Eicosatetraenoyl-CoA => TG(16:0/22:4(7Z,10Z,13Z,16Z)/20:4(8Z,11Z,14Z,17Z)) + Coenzyme A; catalysed by Diacylglycerol O-acyltransferase

## Proteins
Glycerol-3-phosphate dehydrogenase [NAD(+)], cytoplasmic (GPD1, Q5EA88)

## Metabolites
Adrenoyl-CoA; Coenzyme A; DG(16:0/22:4(7Z,10Z,13Z,16Z)/0:0); Dihydroxyacetone phosphate; Eicosatetraenoyl-CoA; Glycerol 3-phosphate; Hydrogen Ion; LysoPA(16:0/0:0); NAD; NADH; PA(16:0/22:4(7Z,10Z,13Z,16Z)); Phosphate; TG(16:0/22:4(7Z,10Z,13Z,16Z)/20:4(8Z,11Z,14Z,17Z)); Water

## References
PMID 16305752, PMID 16276094, PMID 11860120, PMID 19393038, PMID 11827942, PMID 12077321